lista-GEM (LabFisUFV/lista-GEM): Carbon metabolism
Organism: an organism or community that the file does not name
93 reactions and 90 genes.
The model file names no subsystems; reactions are grouped by the subsystem or pathway that their identifiers have in BiGG, VMH, KEGG or MetaCyc, so a group may be only a fragment of its pathway.

1. acetyl-CoA synthetase (r_0113), EC 6.2.1.1
   acetate + ATP + CoA → acetyl-CoA + AMP + diphosphate  (mitochondrion)
   Genes: ODQ74542.1
   Note: Included by getModelFromHomology

2. acetyl-CoA C-acetyltransferase (r_0104), EC 2.3.1.9
   2 acetyl-CoA → acetoacetyl-CoA + CoA  (mitochondrion)
   Genes: ODQ70042.1 or ODQ73140.1 or ODQ74452.1 or ODQ76795.1
   Note: Included by getModelFromHomology

3. citrate synthase (r_0300), EC 2.3.3.1
   acetyl-CoA + H2O + oxaloacetate → citrate + CoA + H+  (mitochondrion)
   Genes: ODQ74140.1 or ODQ76391.1
   Note: Included by getModelFromHomology

4. citrate to cis-aconitate(3-) (r_0302), EC 4.2.1.3
   citrate ⇌ cis-aconitate + H2O  (mitochondrion)
   Genes: ODQ71902.1 or ODQ72528.1
   Note: Included by getModelFromHomology

5. cis-aconitate(3-) to isocitrate (r_0280), EC 4.2.1.3
   cis-aconitate + H2O ⇌ isocitrate  (mitochondrion)
   Genes: ODQ71902.1 or ODQ72528.1
   Note: Included by getModelFromHomology

6. isocitrate dehydrogenase (NAD+) (r_0658), EC 1.1.1.41
   isocitrate + NAD → 2-oxoglutarate + CO2 + NADH  (mitochondrion)
   Genes: ODQ68909.1 or ODQ71761.1 or ODQ73490.1
   Note: Included by getModelFromHomology

7. L-alanine transaminase (r_0674), EC 2.6.1.2
   2-oxoglutarate + L-alanine ⇌ L-glutamate + pyruvate  (mitochondrion)
   Genes: ODQ72596.1
   Note: Included by getModelFromHomology

8. aspartate transaminase (r_0217), EC 2.6.1.1
   L-glutamate + oxaloacetate → 2-oxoglutarate + L-aspartate  (mitochondrion)
   Genes: ODQ71164.1 or ODQ72051.1
   Note: Included by getModelFromHomology

9. L-erythro-4-hydroxyglutamate:2-oxoglutarate aminotransferase (r_0682), EC 2.6.1.1
   2-oxoglutarate + erythro-4-hydroxy-L-glutamic acid → 4-hydroxy-2-oxoglutarate + L-glutamate  (mitochondrion)
   Genes: ODQ71164.1 or ODQ72051.1
   Note: Included by getModelFromHomology

10. oxoglutarate dehydrogenase (lipoamide) (r_0832), EC 1.2.4.2, 1.8.1.4, 2.3.1.61
   2-oxoglutarate + H+ + lipoamide → CO2 + S(8)-succinyldihydrolipoamide  (mitochondrion)
   Genes: ODQ72966.1 and ODQ76554.1 and ODQ74141.1
   Note: Included by getModelFromHomology

11. oxoglutarate dehydrogenase (dihydrolipoamide S-succinyltransferase) (r_0831), EC 1.2.4.2, 1.8.1.4, 2.3.1.61
   CoA + S(8)-succinyldihydrolipoamide → dihydrolipoamide + succinyl-CoA  (mitochondrion)
   Genes: ODQ72966.1 and ODQ76554.1 and ODQ74141.1
   Note: Included by getModelFromHomology

12. glycine-cleavage complex (lipoamide) (r_0505), EC 1.2.4.2, 1.4.4.2, 1.8.1.4, 2.1.2.10, 2.3.1.61
   dihydrolipoamide + NAD → H+ + lipoamide + NADH  (mitochondrion)
   Genes: (ODQ72966.1 and ODQ76554.1 and ODQ74141.1) or (ODQ72966.1 and ODQ76554.1 and ODQ74141.1) or ODQ74141.1
   Note: Included by getModelFromHomology

13. succinate-CoA ligase (ADP-forming) (r_1022), EC 6.2.1.5
   ADP + phosphate + succinyl-CoA → ATP + CoA + succinate  (mitochondrion)
   Genes: ODQ76583.1 and ODQ74215.1
   Note: Included by getModelFromHomology

14. pyruvate dehydrogenase (r_0961), EC 1.2.4.1, 1.8.1.4, 2.3.1.12
   CoA + NAD + pyruvate → acetyl-CoA + CO2 + NADH  (mitochondrion)
   Genes: ODQ70549.1 and ODQ74985.1 and ODQ76554.1 and ODQ71639.1 and ODQ75009.1
   Note: Included by getModelFromHomology

15. isocitrate dehydrogenase (r_2131), EC 1.1.1.42
   isocitrate + NADP(+) → 2-oxoglutarate + CO2 + NADPH  (mitochondrion)
   Genes: ODQ71238.1
   Note: Included by getModelFromHomology

16. acetyl-CoA synthetase nuclear (r_0114), EC 6.2.1.1
   acetate + ATP + CoA → acetyl-CoA + AMP + diphosphate  (nucleus)
   Genes: ODQ74542.1
   Note: Included by getModelFromHomology

17. aldehyde dehydrogenase (2-methylbutanol, NAD) (r_0166), EC 1.1.1.-, 1.1.1.1, 1.1.1.284
   2-methylbutanal + H+ + NADH → 2-methylbutanol + NAD  (cytoplasm)
   Genes: ODQ68773.1 or ODQ69736.1 or ODQ73546.1
   Note: Included by getModelFromHomology

18. aldehyde dehydrogenase (2-phenylethanol, NAD) (r_0169), EC 1.1.1.-, 1.1.1.1, 1.1.1.284
   H+ + NADH + phenylacetaldehyde → 2-phenylethanol + NAD  (cytoplasm)
   Genes: ODQ68773.1 or ODQ69736.1 or ODQ73546.1
   Note: Included by getModelFromHomology

19. aldehyde dehydrogenase (isoamyl alcohol, NAD) (r_0179), EC 1.1.1.-, 1.1.1.1, 1.1.1.284
   3-methylbutanal + H+ + NADH → isoamylol + NAD  (cytoplasm)
   Genes: ODQ68773.1 or ODQ69736.1 or ODQ73546.1
   Note: Included by getModelFromHomology

20. aldehyde dehydrogenase (isobutyl alcohol, NAD) (r_0182), EC 1.1.1.-, 1.1.1.1, 1.1.1.284
   H+ + isobutyraldehyde + NADH → isobutanol + NAD  (cytoplasm)
   Genes: ODQ68773.1 or ODQ69736.1 or ODQ73546.1
   Note: Included by getModelFromHomology

21. aldehyde dehydrogenase (tryptophol, NAD) (r_0186), EC 1.1.1.-, 1.1.1.1, 1.1.1.284
   H+ + indol-3-ylacetaldehyde + NADH → NAD + tryptophol  (cytoplasm)
   Genes: ODQ68773.1 or ODQ69736.1 or ODQ73546.1
   Note: Included by getModelFromHomology

22. catalase (r_0255), EC 1.11.1.6
   2 hydrogen peroxide → 2 H2O + oxygen  (cytoplasm)
   Genes: ODQ71374.1 or ODQ72377.1 or ODQ73170.1
   Note: Included by getModelFromHomology

23. catalase (r_0256), EC 1.11.1.6
   2 hydrogen peroxide → 2 H2O + oxygen  (peroxisome)
   Genes: ODQ71374.1 or ODQ72377.1 or ODQ73170.1
   Note: Included by getModelFromHomology

24. citrate to cis-aconitate(3-), cytoplasmic (r_0303), EC 4.2.1.3
   citrate ⇌ cis-aconitate + H2O  (cytoplasm)
   Genes: ODQ71902.1 or ODQ72528.1
   Note: Included by getModelFromHomology

25. cis-aconitate(3-) to isocitrate (r_2305), EC 4.2.1.3
   cis-aconitate + H2O ⇌ isocitrate  (cytoplasm)
   Genes: ODQ71902.1 or ODQ72528.1
   Note: Included by getModelFromHomology

26. isocitrate dehydrogenase (NADP) (r_0659), EC 1.1.1.42
   isocitrate + NADP(+) → 2-oxoglutarate + CO2 + NADPH  (cytoplasm)
   Genes: ODQ71238.1
   Note: Included by getModelFromHomology

27. aspartate transaminase (r_0216), EC 2.6.1.1
   2-oxoglutarate + L-aspartate ⇌ L-glutamate + oxaloacetate  (cytoplasm)
   Genes: ODQ71164.1 or ODQ72051.1
   Note: Included by getModelFromHomology

28. phosphoserine transaminase (r_0918), EC 2.6.1.52
   3-phospho-hydroxypyruvate + L-glutamate → 2-oxoglutarate + 3-phospho-serine  (cytoplasm)
   Genes: ODQ72647.1
   Note: Included by getModelFromHomology

29. L-erythro-4-hydroxyglutamate:2-oxoglutarate aminotransferase (r_0681), EC 2.6.1.1
   2-oxoglutarate + erythro-4-hydroxy-L-glutamic acid → 4-hydroxy-2-oxoglutarate + L-glutamate  (cytoplasm)
   Genes: ODQ71164.1 or ODQ72051.1
   Note: Included by getModelFromHomology

30. phosphoserine phosphatase (L-serine) (r_0917), EC 3.1.3.3
   3-phospho-serine + H2O → L-serine + phosphate  (cytoplasm)
   Genes: ODQ70510.1 or ODQ72644.1
   Note: Included by getModelFromHomology

31. glycine hydroxymethyltransferase (r_0502), EC 2.1.2.1
   L-serine + THF ⇌ 5,10-methylenetetrahydrofolate + H2O + L-glycine  (cytoplasm)
   Genes: ODQ74139.1
   Note: Included by getModelFromHomology

32. 5,10-methylenetetrahydrofolate reductase (NADPH) (r_0080), EC 1.5.1.20
   5,10-methylenetetrahydrofolate + 2 H+ + NADPH → 5-methyltetrahydrofolate + NADP(+)  (cytoplasm)
   Genes: ODQ76672.1 or ODQ76750.1
   Note: Included by getModelFromHomology

33. glucose 6-phosphate dehydrogenase (r_0466), EC 1.1.1.49
   D-glucose 6-phosphate + NADP(+) → 6-O-phosphono-D-glucono-1,5-lactone + H+ + NADPH  (cytoplasm)
   Genes: ODQ70167.1
   Note: Included by getModelFromHomology

34. 6-phosphogluconolactonase (r_0091), EC 3.1.1.31
   6-O-phosphono-D-glucono-1,5-lactone + H2O → 6-phospho-D-gluconate + H+  (cytoplasm)
   Genes: ODQ70392.1
   Note: Included by getModelFromHomology

35. phosphogluconate dehydrogenase (r_0889), EC 1.1.1.44
   6-phospho-D-gluconate + NADP(+) → CO2 + D-ribulose 5-phosphate + NADPH  (cytoplasm)
   Genes: ODQ75057.1
   Note: Included by getModelFromHomology

36. ribose-5-phosphate isomerase (r_0982), EC 5.3.1.6
   D-ribulose 5-phosphate ⇌ ribose-5-phosphate  (cytoplasm)
   Genes: ODQ74236.1
   Note: Included by getModelFromHomology

37. phosphoribosylpyrophosphate synthetase (r_0916), EC 2.7.6.1
   ATP + ribose-5-phosphate → AMP + H+ + PRPP  (cytoplasm)
   Genes: ODQ70135.1 or ODQ71930.1 or ODQ76129.1
   Note: Included by getModelFromHomology

38. transketolase 1 (r_1049), EC 2.2.1.1
   D-xylulose 5-phosphate + ribose-5-phosphate ⇌ glyceraldehyde 3-phosphate + sedoheptulose 7-phosphate  (cytoplasm)
   Genes: ODQ68735.1 or ODQ71803.1 or ODQ73908.1
   Note: Included by getModelFromHomology

39. fructose-bisphosphate aldolase (r_0450), EC 4.1.2.13
   D-fructose 1,6-bisphosphate ⇌ dihydroxyacetone phosphate + glyceraldehyde 3-phosphate  (cytoplasm)
   Genes: ODQ72705.1
   Note: Included by getModelFromHomology

40. D-fructose 1-phosphate D-glyceraldehyde-3-phosphate-lyase (r_0322), EC 4.1.2.13
   D-fructose 1-phosphate ⇌ D-glyceraldehyde + dihydroxyacetone phosphate  (cytoplasm)
   Genes: ODQ72705.1
   Note: Included by getModelFromHomology

41. sedoheptulose 1,7-bisphosphate D-glyceraldehyde-3-phosphate-lyase (r_0990), EC 4.1.2.13
   sedoheptulose 1,7-bisphosphate ⇌ D-erythrose 4-phosphate + dihydroxyacetone phosphate  (cytoplasm)
   Genes: ODQ72705.1
   Note: Included by getModelFromHomology

42. transaldolase (r_1048), EC 2.2.1.2
   glyceraldehyde 3-phosphate + sedoheptulose 7-phosphate ⇌ D-erythrose 4-phosphate + D-fructose 6-phosphate  (cytoplasm)
   Genes: ODQ75171.1
   Note: Included by getModelFromHomology

43. transketolase 2 (r_1050), EC 2.2.1.1
   D-erythrose 4-phosphate + D-xylulose 5-phosphate ⇌ D-fructose 6-phosphate + glyceraldehyde 3-phosphate  (cytoplasm)
   Genes: ODQ68735.1 or ODQ71803.1 or ODQ73908.1
   Note: Included by getModelFromHomology

44. glucose-6-phosphate isomerase (r_0467), EC 5.3.1.9
   D-glucose 6-phosphate ⇌ D-fructose 6-phosphate  (cytoplasm)
   Genes: ODQ75626.1
   Note: Included by getModelFromHomology

45. phosphofructokinase (r_0886), EC 2.7.1.11
   ATP + D-fructose 6-phosphate → ADP + D-fructose 1,6-bisphosphate + H+  (cytoplasm)
   Genes: ODQ68926.1
   Note: Included by getModelFromHomology

46. fructose-bisphosphatase (r_0449), EC 3.1.3.11
   D-fructose 1,6-bisphosphate + H2O → D-fructose 6-phosphate + phosphate  (cytoplasm)
   Genes: ODQ71522.1
   Note: Included by getModelFromHomology

47. glyceraldehyde-3-phosphate dehydrogenase (r_0486), EC 1.2.1.12
   glyceraldehyde 3-phosphate + NAD + phosphate ⇌ 1,3-bisphospho-D-glycerate + H+ + NADH  (cytoplasm)
   Genes: ODQ75822.1
   Note: Included by getModelFromHomology

48. diphosphoglyceromutase (r_0356), EC 5.4.2.11
   1,3-bisphospho-D-glycerate ⇌ 2,3-bisphospho-D-glyceric acid + H+  (cytoplasm)
   Genes: ODQ73127.1
   Note: Identified by MENECO to produce biomass components

49. phosphoglycerate kinase (r_0892), EC 2.7.2.3
   1,3-bisphospho-D-glycerate + ADP ⇌ 3-phosphonato-D-glycerate(3-) + ATP  (cytoplasm)
   Genes: ODQ69690.1
   Note: Included by getModelFromHomology

50. phosphoglycerate dehydrogenase (r_0891), EC 1.1.1.399, 1.1.1.95
   3-phosphonato-D-glycerate(3-) + NAD → 3-phospho-hydroxypyruvate + H+ + NADH  (cytoplasm)
   Genes: ODQ70964.1 or ODQ74214.1 or ODQ76077.1
   Note: Included by getModelFromHomology

51. phosphoglycerate mutase (r_0893), EC 5.4.2.11
   3-phosphonato-D-glycerate(3-) ⇌ 2-phospho-D-glyceric acid  (cytoplasm)
   Genes: ODQ73127.1 or ODQ76545.1
   Note: Identified by MENECO to produce biomass components

52. enolase (r_0366), EC 4.2.1.11
   2-phospho-D-glyceric acid ⇌ H2O + phosphoenolpyruvate  (cytoplasm)
   Genes: ODQ74427.1
   Note: Included by getModelFromHomology

53. pyruvate kinase (r_0962), EC 2.7.1.40
   ADP + H+ + phosphoenolpyruvate → ATP + pyruvate  (cytoplasm)
   Genes: ODQ76269.1
   Note: Included by getModelFromHomology

54. pyruvate carboxylase (r_0958), EC 6.4.1.1
   ATP + bicarbonate + pyruvate → ADP + H+ + oxaloacetate + phosphate  (cytoplasm)
   Genes: ODQ71719.1 or ODQ71781.1 or ODQ73523.1
   Note: Included by getModelFromHomology

55. malate dehydrogenase, cytoplasmic (r_0714), EC 1.1.1.37
   (S)-malate + NAD ⇌ H+ + NADH + oxaloacetate  (cytoplasm)
   Genes: ODQ71211.1 or ODQ72602.1
   Note: Included by getModelFromHomology

56. phosphoenolpyruvate carboxykinase (r_0884), EC 4.1.1.49
   ATP + oxaloacetate → ADP + CO2 + phosphoenolpyruvate  (cytoplasm)
   Genes: ODQ75488.1
   Note: Included by getModelFromHomology

57. triose-phosphate isomerase (r_1054), EC 5.3.1.1
   dihydroxyacetone phosphate ⇌ glyceraldehyde 3-phosphate  (cytoplasm)
   Genes: ODQ69158.1 or ODQ69323.1
   Note: Included by getModelFromHomology

58. phosphofructokinase (s7p) (r_0887), EC 2.7.1.11
   ATP + sedoheptulose 7-phosphate → ADP + H+ + sedoheptulose 1,7-bisphosphate  (cytoplasm)
   Genes: ODQ68926.1
   Note: Included by getModelFromHomology

59. sedoheptulose bisphosphatase (r_2126), EC 3.1.3.37
   sedoheptulose 1,7-bisphosphate → phosphate + sedoheptulose 7-phosphate  (cytoplasm)
   Genes: ODQ74911.1
   Note: Included by getModelFromHomology

60. ribulose 5-phosphate 3-epimerase (r_0984), EC 5.1.3.1
   D-ribulose 5-phosphate ⇌ D-xylulose 5-phosphate  (cytoplasm)
   Genes: ODQ69509.1
   Note: Included by getModelFromHomology

61. L-serine deaminase (r_0689), EC 4.3.1.17, 4.3.1.19
   L-serine → ammonium + pyruvate  (cytoplasm)
   Genes: ODQ69765.1 or ODQ72615.1
   Note: Included by getModelFromHomology

62. isocitrate lyase (r_0662), EC 4.1.3.1, 4.1.3.30
   isocitrate → glyoxylate + succinate  (cytoplasm)
   Genes: ODQ70139.1 or ODQ71547.1
   Note: Included by getModelFromHomology

63. alanine glyoxylate aminotransferase (r_0156), EC 2.6.1.44
   glyoxylate + L-alanine → L-glycine + pyruvate  (cytoplasm)
   Genes: ODQ70843.1
   Note: Included by getModelFromHomology

64. malate synthase (r_0716), EC 2.3.3.9
   acetyl-CoA + glyoxylate + H2O → (S)-malate + CoA + H+  (cytoplasm)
   Genes: ODQ71705.1
   Note: Included by getModelFromHomology

65. fumarase, cytoplasmic (r_0452), EC 4.2.1.2
   fumarate + H2O ⇌ (S)-malate  (cytoplasm)
   Genes: ODQ76133.1
   Note: Included by getModelFromHomology

66. cysteine synthase (r_0312), EC 2.5.1.47, 2.5.1.49
   hydrogen sulfide + O-acetyl-L-serine → acetate + H+ + L-cysteine  (cytoplasm)
   Genes: ODQ74956.1
   Note: Included by getModelFromHomology

67. acetyl-CoA synthetase (r_0112), EC 6.2.1.1
   acetate + ATP + CoA → acetyl-CoA + AMP + diphosphate  (cytoplasm)
   Genes: ODQ74542.1
   Note: Included by getModelFromHomology

68. acetyl-CoA C-acetyltransferase (r_0103), EC 2.3.1.9
   2 acetyl-CoA → acetoacetyl-CoA + CoA  (cytoplasm)
   Genes: ODQ70042.1 or ODQ73140.1 or ODQ74452.1 or ODQ76795.1
   Note: Included by getModelFromHomology

69. dihydroxyacetone kinase (r_0354), EC 2.7.1.28, 2.7.1.29
   ATP + glycerone → ADP + dihydroxyacetone phosphate + H+  (cytoplasm)
   Genes: ODQ68869.1 or ODQ69161.1 or ODQ69366.1 or ODQ69611.1 or ODQ74081.1
   Note: Included by getModelFromHomology

70. fumarase (r_0451), EC 4.2.1.2
   fumarate + H2O ⇌ (S)-malate  (mitochondrion)
   Genes: ODQ76133.1
   Note: Included by getModelFromHomology

71. malate dehydrogenase (r_0713), EC 1.1.1.37
   (S)-malate + NAD ⇌ H+ + NADH + oxaloacetate  (mitochondrion)
   Genes: ODQ71211.1 or ODQ72602.1
   Note: Included by getModelFromHomology

72. 2-methylcitrate synthase (r_0028), EC 2.3.3.1
   H2O + oxaloacetate + propionyl-CoA → 2-methylcitrate + CoA + H+  (mitochondrion)
   Genes: ODQ74140.1 or ODQ76391.1
   Note: Included by getModelFromHomology

73. malic enzyme (NAD) (r_0718), EC 1.1.1.38
   (S)-malate + NAD → CO2 + NADH + pyruvate  (mitochondrion)
   Genes: ODQ72042.1
   Note: Included by getModelFromHomology

74. glycine hydroxymethyltransferase (r_0503), EC 2.1.2.1
   L-serine + THF ⇌ 5,10-methylenetetrahydrofolate + H2O + L-glycine  (mitochondrion)
   Genes: ODQ74139.1
   Note: Included by getModelFromHomology

75. hexokinase (D-fructose:ATP) (r_0533), EC 2.7.1.1
   ATP + D-fructose → ADP + D-fructose 6-phosphate + H+  (cytoplasm)
   Genes: ODQ72957.1 or ODQ76220.1
   Note: Included by getModelFromHomology

76. hexokinase (D-glucose:ATP) (r_0534), EC 2.7.1.1, 2.7.1.2
   ATP + D-glucose → ADP + D-glucose 6-phosphate + H+  (cytoplasm)
   Genes: ODQ72957.1 or ODQ76220.1
   Note: Included by getModelFromHomology

77. hexokinase (D-mannose:ATP) (r_0535), EC 2.7.1.1
   ATP + D-mannose → ADP + D-mannose 6-phosphate + H+  (cytoplasm)
   Genes: ODQ72957.1 or ODQ76220.1
   Note: Included by getModelFromHomology

78. isocitrate dehydrogenase (NADP+), peroxisomal (r_0661), EC 1.1.1.42
   isocitrate + NADP(+) → 2-oxoglutarate + CO2 + NADPH  (peroxisome)
   Genes: ODQ71238.1
   Note: Included by getModelFromHomology

79. aspartate transaminase (r_0218), EC 2.6.1.1
   2-oxoglutarate + L-aspartate ⇌ L-glutamate + oxaloacetate  (peroxisome)
   Genes: ODQ71164.1 or ODQ72051.1
   Note: Included by getModelFromHomology

80. tyrosine transaminase (r_1065), EC 2.6.1.1
   3-(4-hydroxyphenyl)pyruvate + L-glutamate → 2-oxoglutarate + L-tyrosine  (peroxisome)
   Genes: ODQ71164.1 or ODQ72051.1
   Note: Included by getModelFromHomology

81. L-erythro-4-hydroxyglutamate:2-oxoglutarate aminotransferase (r_0683), EC 2.6.1.1
   2-oxoglutarate + erythro-4-hydroxy-L-glutamic acid → 4-hydroxy-2-oxoglutarate + L-glutamate  (peroxisome)
   Genes: ODQ71164.1 or ODQ72051.1
   Note: Included by getModelFromHomology

82. citrate synthase, peroxisomal (r_0301), EC 2.3.3.16
   acetyl-CoA + H2O + oxaloacetate → citrate + CoA + H+  (peroxisome)
   Genes: ODQ75459.1
   Note: Included by getModelFromHomology

83. malate dehydrogenase, peroxisomal (r_0715), EC 1.1.1.37
   (S)-malate + NAD ⇌ H+ + NADH + oxaloacetate  (peroxisome)
   Genes: ODQ71211.1 or ODQ72602.1
   Note: Included by getModelFromHomology

84. itaconate-CoA ligase (ADP-forming) (r_0668), EC 6.2.1.5
   ATP + CoA + itaconate ⇌ ADP + itaconyl-CoA + phosphate  (mitochondrion)
   Genes: ODQ76583.1 and ODQ74215.1
   Note: Included by getModelFromHomology

85. L-threonine deaminase (r_0692), EC 4.3.1.17, 4.3.1.19
   L-threonine → 2-oxobutanoate + ammonium  (cytoplasm)
   Genes: ODQ69765.1 or ODQ72615.1
   Note: Included by getModelFromHomology

86. L-threonine deaminase (r_0693), EC 4.3.1.19
   L-threonine → 2-oxobutanoate + ammonium  (mitochondrion)
   Genes: ODQ69765.1
   Note: Included by getModelFromHomology

87. malate synthase (r_0717), EC 2.3.3.9
   acetyl-CoA + glyoxylate + H2O → (S)-malate + CoA + H+  (peroxisome)
   Genes: ODQ71705.1
   Note: Included by getModelFromHomology

88. methylisocitrate lyase (r_0734), EC 4.1.3.30
   (2S,3R)-3-hydroxybutane-1,2,3-tricarboxylic acid → pyruvate + succinate  (mitochondrion)
   Genes: ODQ70139.1 or ODQ71547.1
   Note: Included by getModelFromHomology

89. O-acetylhomoserine (thiol)-lyase (r_0812), EC 2.5.1.47, 2.5.1.49
   methanethiol + O-acetyl-L-homoserine → acetate + H+ + L-methionine  (cytoplasm)
   Genes: ODQ74956.1
   Note: Included by getModelFromHomology

90. O-acetylhomoserine (thiol)-lyase (r_0813), EC 2.5.1.47, 2.5.1.49
   hydrogen sulfide + O-acetyl-L-homoserine → acetate + H+ + L-homocysteine  (cytoplasm)
   Genes: ODQ74956.1
   Note: Included by getModelFromHomology

91. formaldehyde dehydrogenase (r_0443), EC 1.1.1.-, 1.1.1.1, 1.1.1.284
   formaldehyde + glutathione + NAD → H+ + NADH + S-formylglutathione  (cytoplasm)
   Genes: ODQ73546.1
   Note: Included by getModelFromHomology

92. S-formylglutathione hydralase (r_0987), EC 3.1.2.12
   H2O + S-formylglutathione ⇌ formate + glutathione + H+  (cytoplasm)
   Genes: ODQ69513.1
   Note: Included by getModelFromHomology

93. formate dehydrogenase (r_0445), EC 1.2.1.2
   formate + NAD → CO2 + NADH  (cytoplasm)
   Genes: ODQ72628.1
   Note: Included by getModelFromHomology